One subsystem of AGORA2 Acinetobacter baumannii AB 2007 09 110 01 7, a genome-scale metabolic model of Acinetobacter baumannii AB 2007 09 110 01 7, version 2.01: 20 reactions and 8 genes.

reaction | equation | compartment | EC | gene rule | PMID
oxidoreductase | 2-Octaprenyl-3-methyl-6-methoxy-1,4-benzoquinone + NADPH + O2 => H2O + NADP+ + 2-Octaprenyl-3-methyl-5-hydroxy-6-methoxy-1,4-benzoquinone | cytosol | 1.14.13.- | 1221252.3.1710_16.peg | -
3-demethylubiquinone-9 3-o-methyltransferase | S-Adenosyl-L-methionine + 2-Octaprenyl-3-methyl-5-hydroxy-6-methoxy-1,4-benzoquinone <=> S-Adenosyl-L-homocysteine + Ubiquinone-8 | cytosol | 2.1.1.64 | 1221252.3.3024_11.peg or 1221252.3.3024_11.peg | -
S-adenosylmethione:2-demthylmenaquinone methyltransferase (menaquinone 8) | 2-Demethylmenaquinone 8 + S-Adenosyl-L-methionine <=> S-Adenosyl-L-homocysteine + H+ + Menaquinone 8 | cytosol | - | 1221252.3.241.peg | -
Chorismate pyruvate lyase | chorismate => 4-hydroxybenzoate + Pyruvate | cytosol | 4.1.3.40 | 1221252.3.3268_1.peg | -
Hydroxybenzoate octaprenyltransferase | 4-hydroxybenzoate + all-trans-Octaprenyl diphosphate => 3-Octaprenyl-4-hydroxybenzoate + Diphosphate | cytosol | 2.5.1.39 | 1221252.3.3269_4.peg | -
Octaprenyl-hydroxybenzoate decarboxylase | 3-Octaprenyl-4-hydroxybenzoate + H+ => 2-Octaprenylphenol + CO2 | cytosol | 4.1.1.- | 1221252.3.238_7.peg | -
2-Octaprenylphenol hydroxylase (anaerobic) | 2-Octaprenylphenol + 2 ATP + 3 H2O + NAD+ => 2-Octaprenyl-6-hydroxyphenol + 2 ADP + 3 H+ + NADH + 2 phosphate | cytosol | - | - | -
2-octaprenyl-6-hydroxyphenol methylase | 2-Octaprenyl-6-hydroxyphenol + S-Adenosyl-L-methionine => 2-Octaprenyl-6-methoxyphenol + S-Adenosyl-L-homocysteine + H+ | cytosol | 2.1.1.222, 2.1.1.64 | 1221252.3.3024_11.peg or 1221252.3.3024_11.peg | -
2-octaprenyl-6-methoxyphenol hydroxylase | 2-Octaprenyl-6-methoxyphenol + O2 => 2-Octaprenyl-6-methoxy-1,4-benzoquinone + H2O | cytosol | 1.14.13.- | 1221252.3.1711.peg | -
2-octaprenyl-6-methoxyphenol hydroxylase (anaerobic) | 2-Octaprenyl-6-methoxyphenol + 2 ATP + 3 H2O + NAD+ => 2-Octaprenyl-6-methoxy-1,4-benzoquinol + 2 ADP + 3 H+ + NADH + 2 phosphate | cytosol | 1.14.13.- | - | -
2-Octaprenyl-6-methoxy-benzoquinol methylase | 2-Octaprenyl-6-methoxy-1,4-benzoquinol + S-Adenosyl-L-methionine => 2-Octaprenyl-3-methyl-6-methoxy- 1,4-benzoquinol + S-Adenosyl-L-homocysteine + H+ | cytosol | 2.1.1.201 | - | -
2-Octaprenyl-3-methyl-6-methoxy-1,4-benzoquinol hydroxylase (anaerobic) | 2-Octaprenyl-3-methyl-6-methoxy- 1,4-benzoquinol + 2 ATP + 3 H2O + NAD+ => 2-Octaprenyl-3-methyl-5-hydroxy-6-methoxy-1,4-benzoquinol + 2 ADP + 3 H+ + NADH + 2 phosphate | cytosol | 1.14.13.- | - | -
3-Dimethylubiquinonol 3-methyltransferase | 2-Octaprenyl-3-methyl-5-hydroxy-6-methoxy-1,4-benzoquinol + S-Adenosyl-L-methionine => S-Adenosyl-L-homocysteine + H+ + Ubiquinol-8 | cytosol | 2.1.1.64 | - | -
2 succinyl 6 hydroxy 2 4 cyclohexadiene 1 carboxylate synthase | 2-Oxoglutarate + H+ + Isochorismate <=> 2-Succinyl-6-hydroxy-2,4-cyclohexadiene-1-carboxylate + CO2 + Pyruvate | cytosol | 4.2.99.20, 2.2.1.9 | - | -
O-succinylbenzoate-CoA synthase | 2-Succinyl-6-hydroxy-2,4-cyclohexadiene-1-carboxylate => H2O + o-Succinylbenzoate | cytosol | 4.2.1.- | - | -
o-succinylbenzoate-CoA ligase | ATP + CoA + o-Succinylbenzoate => AMP + Diphosphate + O-Succinylbenzoyl-CoA | cytosol | 6.2.1.26 | - | -
naphthoate synthase | O-Succinylbenzoyl-CoA => CoA + 1,4-Dihydroxy-2-naphthoate | cytosol | 4.1.3.36 | - | -
1,4-dihydroxy-2-naphthoate octaprenyltransferase | 1,4-Dihydroxy-2-naphthoate + H+ + all-trans-Octaprenyl diphosphate => 2-Demethylmenaquinol 8 + CO2 + Diphosphate | cytosol | 2.5.1.74 | - | -
S-adenosylmethione:2-demthylmenaquinole methyltransferase (menaquinone 8) | 2-Demethylmenaquinol 8 + S-Adenosyl-L-methionine => S-Adenosyl-L-homocysteine + H+ + Menaquinol 8 | cytosol | 2.1.1.163 | - | -
isochorismate synthase | chorismate <=> Isochorismate | cytosol | 5.4.99.6 | B748_RS0116795 | -

Genes: 1221252.3.1710_16.peg, 1221252.3.1711.peg, 1221252.3.241.peg, 1221252.3.3268_1.peg, 1221252.3.3024_11.peg, 1221252.3.3269_4.peg, B748_RS0116795, 1221252.3.238_7.peg

Subsystem: Ubiquinone and other terpenoid-quinone biosynthesis